Reactions with no subsystem in Escherichia coli O157 (genome 1045010.61) (part 2 of 4)
Subsystem of BiGGr 1045010_61, a genome-scale metabolic model of Escherichia coli O157 (genome 1045010.61). It holds 561 reactions and 219 genes.

141. Diacylglycerol kinase (n-C14:1) (__Ecoli_panGEMs__DAGK141)
   1,2-di-(7Z-tetradecenoyl)-sn-glycerol + ATP(4-) → ADP(3-) + hydron + 1,2-ditetradec-7-enoyl-sn-glycerol 3-phosphate  (cytosol)
   Genes: LCJNCHEO_01728

142. Enoyl-[acyl-carrier-protein] reductase (NADH) (n-C18:0) (__Ecoli_panGEMs__EAR180x)
   hydron + NADH(2-) + Trans-octadec-2-enoyl-[acyl-carrier protein] → NAD(1-) + Octadecanoyl-ACP (n-C18:0ACP)  (cytosol)
   Genes: LCJNCHEO_04940

143. Acyl-(acyl carrier protein):phosphate acyltransferase (C18:0) (__Ecoli_panGEMs__ACPPAT180)
   hydron + Octadecanoyl-ACP (n-C18:0ACP) + hydrogenphosphate → Acyl carrier protein + Octadecanoyl-phosphate (n-C18:0)  (cytosol)
   Genes: LCJNCHEO_05378 and LCJNCHEO_05382

144. Acyl-phosphate:glycerol-3-phosphate acyltransferase (C18:0) (__Ecoli_panGEMs__APG3PAT180)
   sn-glycerol 3-phosphate(2-) + Octadecanoyl-phosphate (n-C18:0) → 1-stearoyl-sn-glycero-3-phosphate(2-) + hydron + hydrogenphosphate  (cytosol)
   Genes: LCJNCHEO_02812

145. Enoyl-[acyl-carrier-protein] reductase (NADPH) (n-C18:0) (__Ecoli_panGEMs__EAR180y)
   hydron + NADPH(4-) + Trans-octadec-2-enoyl-[acyl-carrier protein] → NADP(3-) + Octadecanoyl-ACP (n-C18:0ACP)  (cytosol)
   Genes: LCJNCHEO_04940

146. 3-oxoacyl-[acyl-carrier-protein] reductase (n-C16:0) (__Ecoli_panGEMs__3OAR160)
   3-Oxohexadecanoyl-[acyl-carrier protein] + hydron + NADPH(4-) ⇌ R-3-hydroxypalmitoyl-[acyl-carrier protein] + NADP(3-)  (cytosol)
   Genes: LCJNCHEO_05379

147. 3-hydroxyacyl-[acyl-carrier-protein] dehydratase (n-C16:0) (__Ecoli_panGEMs__3HAD160)
   R-3-hydroxypalmitoyl-[acyl-carrier protein] → water + Trans-Hexadec-2-enoyl-[acyl-carrier protein]  (cytosol)
   Genes: LCJNCHEO_00327 or LCJNCHEO_01197

148. Enoyl-[acyl-carrier-protein] reductase (NADPH) (n-C16:0) (__Ecoli_panGEMs__EAR160y)
   hydron + NADPH(4-) + Trans-Hexadec-2-enoyl-[acyl-carrier protein] → NADP(3-) + Palmitoyl-ACP (n-C16:0ACP)  (cytosol)
   Genes: LCJNCHEO_04940

149. 3-oxoacyl-[acyl-carrier-protein] synthase (n-C18:0) (__Ecoli_panGEMs__3OAS180)
   hydron + Malonyl-[acyl-carrier protein] + Palmitoyl-ACP (n-C16:0ACP) → 3-Oxooctadecanoyl-[acyl-carrier protein] + Acyl carrier protein + carbon dioxide  (cytosol)
   Genes: LCJNCHEO_05377 or LCJNCHEO_03573

150. 3-oxoacyl-[acyl-carrier-protein] reductase (n-C18:0) (__Ecoli_panGEMs__3OAR180)
   3-Oxooctadecanoyl-[acyl-carrier protein] + hydron + NADPH(4-) ⇌ (R)-3-Hydroxyoctadecanoyl-[acyl-carrier protein] + NADP(3-)  (cytosol)
   Genes: LCJNCHEO_05379

151. 3-hydroxyacyl-[acyl-carrier-protein] dehydratase (n-C18:0) (__Ecoli_panGEMs__3HAD180)
   (R)-3-Hydroxyoctadecanoyl-[acyl-carrier protein] → water + Trans-octadec-2-enoyl-[acyl-carrier protein]  (cytosol)
   Genes: LCJNCHEO_00327 or LCJNCHEO_01197

152. Biomass reaction (__Ecoli_panGEMs__BIOMASS_Ec_iML1515_core_75p37M)
   0.000223 (6R)-10-formyltetrahydrofolate(2-) [cytosol] + 2.6e-05 di-mu-sulfido-diiron(2+) [cytosol] + 0.000223 3-(all-trans-octaprenyl)benzene-1,2-diol [cytosol] + 0.00026 tetra-mu3-sulfido-tetrairon(2+) [cytosol] + 0.513689 L-alanine [cytosol] + 0.000223 (S)-S-adenosyl-L-methionine [cytosol] + 0.295792 L-argininium(1+) [cytosol] + 0.241055 L-asparagine [cytosol] + 0.241055 L-aspartate(1-) [cytosol] + 75.5522 ATP(4-) [cytosol] + 2e-06 biotinate [cytosol] + 0.005205 calcium(2+) [cytosol] + 0.005205 chloride [cytosol] + 0.000576 coenzyme A(4-) [cytosol] + 2.5e-05 cobalt(2+) [cytosol] + 0.133508 CTP(4-) [cytosol] + 0.000709 copper(2+) [cytosol] + 0.09158 L-cysteine zwitterion [cytosol] + 0.026166 dATP(4-) [cytosol] + 0.027017 dCTP(4-) [cytosol] + 0.027017 dGTP(4-) [cytosol] + 0.026166 dTTP(4-) [cytosol] + 0.000223 Flavin adenine dinucleotide oxidized [cytosol] + 0.006715 iron(2+) [cytosol] + 0.007808 iron(3+) [cytosol] + 0.26316 L-glutamine [cytosol] + 0.26316 L-glutamate(1-) [cytosol] + 0.612638 glycine [cytosol] + 0.215096 GTP(4-) [cytosol] + 70.0288 water [cytosol] + 0.094738 L-histidine zwitterion [cytosol] + 0.290529 L-isoleucine zwitterion [cytosol] + 0.195193 potassium(1+) [cytosol] + 0.019456 (KDO)2-lipid IVA(6-) [extracellular space] + 0.450531 L-leucine zwitterion [cytosol] + 0.343161 L-lysinium(1+) [cytosol] + 0.153686 L-methionine [cytosol] + 0.008675 magnesium(2+) [cytosol] + 0.000223 (6R)-5,10-methylenetetrahydrofolate(2-) [cytosol] + 0.000691 manganese(2+) [cytosol] + 7e-06 molybdate [cytosol] + 0.013894 Two disacharide linked murein units, pentapeptide crosslinked tetrapeptide (A2pm->D-ala) (middle of chain) [periplasm] + 0.001831 NAD(1-) [cytosol] + 0.000447 NADP(3-) [cytosol] + 0.013013 ammonium [cytosol] + 0.000323 nickel(2+) [cytosol] + 0.063814 1,2-dihexadecanoyl-sn-glycero-3-phosphoethanolamine zwitterion [periplasm] + 0.075214 Phosphatidylethanolamine (dihexadec-9enoyl, n-C16:1) [periplasm] + 0.185265 L-phenylalanine zwitterion [cytosol] + 0.000223 ferroheme b(2-) [cytosol] + 0.221055 L-proline [cytosol] + 0.000223 pyridoxal 5'-phosphate(2-) [cytosol] + 0.000223 riboflavin [cytosol] + 0.215792 L-serine [cytosol] + 0.000223 siroheme(8-) [cytosol] + 0.004338 sulfate [cytosol] + 9.8e-05 succinyl-CoA(5-) [cytosol] + 0.000223 (6S)-5,6,7,8-tetrahydrofolate(2-) [cytosol] + 0.000223 thiamine(1+) diphosphate(3-) [cytosol] + 0.253687 L-threonine zwitterion [cytosol] + 0.056843 L-tryptophan zwitterion [cytosol] + 0.137896 L-tyrosine [cytosol] + 5.5e-05 ditrans,polycis-undecaprenyl diphosphate(3-) [cytosol] + 0.144104 UTP(4-) [cytosol] + 0.423162 L-valine zwitterion [cytosol] + 0.000341 zinc(2+) [cytosol] → 75.3772 ADP(3-) [cytosol] + 75.3772 hydron [cytosol] + 75.3732 hydrogenphosphate [cytosol] + 0.773903 diphosphate(3-) [cytosol]

153. Phosphatidylserine decarboxylase (n-C16:0) (__Ecoli_panGEMs__PSD160)
   hydron + Phosphatidylserine (dihexadecanoyl, n-C16:0) → carbon dioxide + 1,2-dihexadecanoyl-sn-glycero-3-phosphoethanolamine zwitterion  (cytosol)
   Genes: LCJNCHEO_01606

154. Phosphatidylserine decarboxylase (n-C16:1) (__Ecoli_panGEMs__PSD161)
   hydron + Phosphatidylserine (dihexadec-9-enoyl, n-C16:1) → carbon dioxide + Phosphatidylethanolamine (dihexadec-9enoyl, n-C16:1)  (cytosol)
   Genes: LCJNCHEO_01606

155. Cyclopropane fatty acid synthase (Phosphatidylethanolamine, n-C16:0) (__Ecoli_panGEMs__CFAS160E)
   2 (S)-S-adenosyl-L-methionine + Phosphatidylethanolamine (dihexadec-9enoyl, n-C16:1) → 2 S-adenosyl-L-homocysteine zwitterion + Cyclopropane phosphatidylethanolamine (dihexadec-9,10-cyclo-anoyl, n-C16:0 cyclo) + 2 hydron  (cytosol)
   Genes: LCJNCHEO_04422

156. Phosphatidylserine decarboxylase (n-C18:0) (__Ecoli_panGEMs__PSD180)
   hydron + Phosphatidylserine (dioctadecanoyl, n-C18:0) → carbon dioxide + 1,2-distearoylphosphatidylethanolamine zwitterion  (cytosol)
   Genes: LCJNCHEO_01606

157. FAD reductase (__Ecoli_panGEMs__FADRx2)
   Flavin adenine dinucleotide oxidized + hydron + NADPH(4-) → FADH2(2-) + NADP(3-)  (cytosol)
   Genes: LCJNCHEO_03133 and LCJNCHEO_03134

158. Fe-enterobactin reduction (Fe(III)-unloading) (__Ecoli_panGEMs__FEENTERR1)
   FADH2(2-) + 2 Fe-enterobactin → 2 enterobactin + Flavin adenine dinucleotide oxidized + 2 iron(2+) + 2 hydron  (cytosol)

159. SUF [2Fe-2S] Synthesis (__Ecoli_panGEMs__S2FE2SS)
   ATP(4-) + FADH2(2-) + 2 iron(2+) + water + SufBCD scaffold complex + 2 SufSE with bound sulfur → ADP(3-) + Flavin adenine dinucleotide oxidized + 7 hydron + hydrogenphosphate + SufBCD with bound [2Fe-2S] cluster + 2 SufSE sulfur acceptor complex  (cytosol)
   Genes: LCJNCHEO_04403 and LCJNCHEO_04400 and LCJNCHEO_04402 and LCJNCHEO_04401 and LCJNCHEO_04404

160. SUF [2Fe-2S] Transfer (__Ecoli_panGEMs__S2FE2ST)
   4 hydron + SufBCD with bound [2Fe-2S] cluster → di-mu-sulfido-diiron(2+) + SufBCD scaffold complex  (cytosol)
   Genes: LCJNCHEO_04401 and LCJNCHEO_04402 and LCJNCHEO_04399 and LCJNCHEO_04400

161. Biotin synthase (__Ecoli_panGEMs__BTS5)
   di-mu-sulfido-diiron(2+) + (S)-S-adenosyl-L-methionine + (4R,5S)-dethiobiotin(1-) → [2Fe-1S] desulfurated iron-sulfur cluster + biotinate + 5'-deoxyadenosine + hydron + L-methionine  (cytosol)
   Genes: LCJNCHEO_00515

162. SUF [2Fe-2S] regeneration (__Ecoli_panGEMs__S2FE2SR)
   [2Fe-1S] desulfurated iron-sulfur cluster + ATP(4-) + water + SufBCD scaffold complex + SufSE with bound sulfur → ADP(3-) + 5 hydron + hydrogenphosphate + SufBCD with bound [2Fe-2S] cluster + SufSE sulfur acceptor complex  (cytosol)
   Genes: LCJNCHEO_04403 and LCJNCHEO_04404 and LCJNCHEO_04401 and LCJNCHEO_04402 and LCJNCHEO_04400

163. SUF [2Fe-2S] Synthesis II (__Ecoli_panGEMs__S2FE2SS2)
   ATP(4-) + FADH2(2-) + 2 iron(2+) + water + SufBCD with bound [2Fe-2S] cluster + 2 SufSE with bound sulfur → ADP(3-) + Flavin adenine dinucleotide oxidized + 7 hydron + hydrogenphosphate + SufBCD with two bound [2Fe-2S] clusters + 2 SufSE sulfur acceptor complex  (cytosol)
   Genes: LCJNCHEO_04403 and LCJNCHEO_04400 and LCJNCHEO_04402 and LCJNCHEO_04401 and LCJNCHEO_04404

164. SUF [4Fe-4S] Reduction (__Ecoli_panGEMs__S4FE4SR)
   FADH2(2-) + 2 hydron + SufBCD with two bound [2Fe-2S] clusters → Flavin adenine dinucleotide oxidized + SufBCD with bound [4Fe-4S] cluster  (cytosol)
   Genes: LCJNCHEO_04401 and LCJNCHEO_04402 and LCJNCHEO_04400

165. SUF [4Fe-4S] Transfer (__Ecoli_panGEMs__S4FE4ST)
   4 hydron + SufBCD with bound [4Fe-4S] cluster → tetra-mu3-sulfido-tetrairon(2+) + SufBCD scaffold complex  (cytosol)
   Genes: LCJNCHEO_04401 and LCJNCHEO_04402 and LCJNCHEO_04399 and LCJNCHEO_04400

166. Lipoate synthase (__Ecoli_panGEMs__LIPOS)
   tetra-mu3-sulfido-tetrairon(2+) + 2 (S)-S-adenosyl-L-methionine + hydron + NAD(1-) + Octanoate (protein bound) → di-mu-sulfido-diiron(2+) + 2 5'-deoxyadenosine + 2 iron(2+) + Lipoate (protein bound) + 2 L-methionine + NADH(2-)  (cytosol)
   Genes: LCJNCHEO_00710

167. ISC [2Fe-2S] Synthesis (__Ecoli_panGEMs__I2FE2SS)
   FADH2(2-) + 2 iron(2+) + 2 IscS with bound sulfur + IscU scaffold protein → Flavin adenine dinucleotide oxidized + 6 hydron + 2 IscS sulfur acceptor protein + IscU with bound [2Fe-2S] cluster  (cytosol)
   Genes: LCJNCHEO_03369 and LCJNCHEO_03370

168. ISC Cysteine desulfuration (__Ecoli_panGEMs__ICYSDS)
   L-cysteine zwitterion + IscS sulfur acceptor protein → L-alanine + IscS with bound sulfur  (cytosol)
   Genes: LCJNCHEO_03369

169. MoaD sulfuration (nadh, assumed) (__Ecoli_panGEMs__MOADSUx)
   IscS with bound sulfur + MoaD Protein with bound AMP + NADH(2-) → adenosine 5'-monophosphate(2-) + IscS sulfur acceptor protein + MoaD Protein with thiocarboxylate + NAD(1-)  (cytosol)
   Genes: LCJNCHEO_00506 and LCJNCHEO_03369

170. Molybdopterin synthase (__Ecoli_panGEMs__MPTS)
   Cyclic pyranopterin monophosphate + copper(2+) + 2 MoaD Protein with thiocarboxylate → 5 hydron + 2 MoaD Protein with carboxylate + Molybdopterin  (cytosol)
   Genes: LCJNCHEO_00505 and LCJNCHEO_00506

171. Molybdopterin synthase sulfurylase (__Ecoli_panGEMs__MPTSS)
   ATP(4-) + hydron + MoaD Protein with carboxylate → MoaD Protein with bound AMP + diphosphate(3-)  (cytosol)
   Genes: LCJNCHEO_00463

172. Molybdopterin adenylyltransferase (__Ecoli_panGEMs__MPTAT)
   ATP(4-) + hydron + Molybdopterin → Adenylated molybdopterin + diphosphate(3-)  (cytosol)
   Genes: LCJNCHEO_01367

173. Bis-molybdenum cofactor synthase (__Ecoli_panGEMs__BMOCOS)
   Molybdenum cofactor + Adenylated molybdopterin → adenosine 5'-monophosphate(2-) + Bis-molybdenum cofactor + copper(2+)  (cytosol)
   Genes: LCJNCHEO_00462

174. Bis-molybdopterin guanine dinucleotide synthase (single GDP) (__Ecoli_panGEMs__BMOGDS1)
   Bis-molybdenum cofactor + GTP(4-) + hydron → Bis-molybdopterin mono-guanine dinucleotide + diphosphate(3-)  (cytosol)
   Genes: LCJNCHEO_01936 or (LCJNCHEO_01936 and LCJNCHEO_01937)

175. Bis-molybdopterin guanine dinucleotide synthase (__Ecoli_panGEMs__BMOGDS2)
   Bis-molybdopterin mono-guanine dinucleotide + GTP(4-) + hydron → Bis-molybdopterin guanine dinucleotide + diphosphate(3-)  (cytosol)
   Genes: (LCJNCHEO_01936 and LCJNCHEO_01937) or LCJNCHEO_01936

176. Tungsten bispterin cofactor synthase (__Ecoli_panGEMs__BWCOS)
   Adenylated molybdopterin + Tungsten binding cofactor → adenosine 5'-monophosphate(2-) + Tungsten bispterin cofactor + copper(2+)  (cytosol)
   Genes: LCJNCHEO_00462

177. Tungsten bispterin guanine dinucleotide synthase (single GDP) (__Ecoli_panGEMs__BWCOGDS1)
   Tungsten bispterin cofactor + GTP(4-) + hydron → Tungsten bispterin cofactor mono-guanine dinucleotide + diphosphate(3-)  (cytosol)
   Genes: (LCJNCHEO_01936 and LCJNCHEO_01937) or LCJNCHEO_01936

178. Tungsten bispterin guanine dinucleotide synthase (__Ecoli_panGEMs__BWCOGDS2)
   Tungsten bispterin cofactor mono-guanine dinucleotide + GTP(4-) + hydron → Tungsten bispterin cofactor guanine dinucleotide + diphosphate(3-)  (cytosol)
   Genes: (LCJNCHEO_01936 and LCJNCHEO_01937) or LCJNCHEO_01936

179. Tungsten pterin cofactor synthase (__Ecoli_panGEMs__WCOS)
   2 hydron + Adenylated molybdopterin + tungstate → adenosine 5'-monophosphate(2-) + copper(2+) + water + Tungsten binding cofactor  (cytosol)
   Genes: LCJNCHEO_00462

180. Molybdenum cofactor synthase (__Ecoli_panGEMs__MOCOS)
   2 hydron + molybdate + Adenylated molybdopterin → adenosine 5'-monophosphate(2-) + copper(2+) + water + Molybdenum cofactor  (cytosol)
   Genes: LCJNCHEO_00462

181. Molybdopterin guanine dinucleotide synthase (__Ecoli_panGEMs__MOGDS)
   GTP(4-) + hydron + Molybdenum cofactor → Molybdopterin guanine dinucleotide + diphosphate(3-)  (cytosol)
   Genes: (LCJNCHEO_01936 and LCJNCHEO_01937) or LCJNCHEO_01936

182. Molybdopterin cytidine dinucleotide synthase (__Ecoli_panGEMs__MOCDS)
   CTP(4-) + hydron + Molybdenum cofactor → Molybdopterin cytosine dinucleotide + diphosphate(3-)  (cytosol)
   Genes: LCJNCHEO_02994

183. Enoyl-[acyl-carrier-protein] reductase (NADH) (n-C14:0) (__Ecoli_panGEMs__EAR140x)
   hydron + NADH(2-) + Trans-Tetradec-2-enoyl-[acyl-carrier protein] → Myristoyl-ACP (n-C14:0ACP) + NAD(1-)  (cytosol)
   Genes: LCJNCHEO_04940

184. Endotoxin Synthesis (myristoyl transferase) (__Ecoli_panGEMs__EDTXS4)
   KDO(2)-lipid IV(A) with palmitoleoyl + Myristoyl-ACP (n-C14:0ACP) → Acyl carrier protein + Cold adapted KDO(2)-lipid (A)  (cytosol)
   Genes: LCJNCHEO_04221

185. Glycerol-3-phosphate acyltransferase (C14:0) (__Ecoli_panGEMs__G3PAT140)
   sn-glycerol 3-phosphate(2-) + Myristoyl-ACP (n-C14:0ACP) → 1-tetradecanoyl-sn-glycerol 3-phosphate + Acyl carrier protein  (cytosol)
   Genes: LCJNCHEO_05378 and LCJNCHEO_01729

186. 1-tetradecanoyl-sn-glycerol 3-phosphate O-acyltransferase (n-C14:0) (__Ecoli_panGEMs__AGPAT140)
   1-tetradecanoyl-sn-glycerol 3-phosphate + Myristoyl-ACP (n-C14:0ACP) → Acyl carrier protein + 1,2-dimyrsitoylphosphatidate(2-)  (cytosol)
   Genes: LCJNCHEO_02852

187. 3-oxoacyl-[acyl-carrier-protein] synthase (n-C16:0) (__Ecoli_panGEMs__3OAS160)
   hydron + Malonyl-[acyl-carrier protein] + Myristoyl-ACP (n-C14:0ACP) → 3-Oxohexadecanoyl-[acyl-carrier protein] + Acyl carrier protein + carbon dioxide  (cytosol)
   Genes: LCJNCHEO_03573 or LCJNCHEO_05377

188. Fatty-acyl-ACP hydrolase (__Ecoli_panGEMs__FA140ACPHi)
   water + Myristoyl-ACP (n-C14:0ACP) → Acyl carrier protein + hydron + tetradecanoate  (cytosol)
   Genes: LCJNCHEO_00924

189. Enoyl-[acyl-carrier-protein] reductase (NADPH) (n-C16:1) (__Ecoli_panGEMs__EAR161y)
   hydron + NADPH(4-) + Trans-3-cis-9-palmitoleoyl-[acyl-carrier protein] → Cis-hexadec-9-enoyl-[acyl-carrier protein] (n-C16:1) + NADP(3-)  (cytosol)
   Genes: LCJNCHEO_04940

190. Glycerol-3-phosphate acyltransferase (C16:1) (__Ecoli_panGEMs__G3PAT161)
   sn-glycerol 3-phosphate(2-) + Cis-hexadec-9-enoyl-[acyl-carrier protein] (n-C16:1) → 1-hexadec-9-enoyl-sn-glycerol 3-phosphate + Acyl carrier protein  (cytosol)
   Genes: LCJNCHEO_05378 and LCJNCHEO_01729

191. 1-hexadec-7-enoyl-sn-glycerol 3-phosphate O-acyltransferase (n-C16:1) (__Ecoli_panGEMs__AGPAT161)
   1-hexadec-9-enoyl-sn-glycerol 3-phosphate + Cis-hexadec-9-enoyl-[acyl-carrier protein] (n-C16:1) → Acyl carrier protein + 1,2-dihexadec-9-enoyl-sn-glycerol 3-phosphate  (cytosol)
   Genes: LCJNCHEO_02852

192. Fatty-acyl-ACP hydrolase (__Ecoli_panGEMs__FA161ACPHi)
   water + Cis-hexadec-9-enoyl-[acyl-carrier protein] (n-C16:1) → Acyl carrier protein + hydron + palmitoleate  (cytosol)
   Genes: LCJNCHEO_00924

193. 3-oxoacyl-[acyl-carrier-protein] synthase (n-C14:0) (__Ecoli_panGEMs__3OAS140)
   Dodecanoyl-ACP (n-C12:0ACP) + hydron + Malonyl-[acyl-carrier protein] → 3-Oxotetradecanoyl-[acyl-carrier protein] + Acyl carrier protein + carbon dioxide  (cytosol)
   Genes: LCJNCHEO_03573 or LCJNCHEO_05377

194. Enoyl-[acyl-carrier-protein] reductase (NADPH) (n-C10:0) (__Ecoli_panGEMs__EAR100y)
   hydron + NADPH(4-) + Trans-Dec-2-enoyl-[acyl-carrier protein] → Decanoyl-ACP (n-C10:0ACP) + NADP(3-)  (cytosol)
   Genes: LCJNCHEO_04940

195. Fatty-acyl-ACP hydrolase (__Ecoli_panGEMs__FA100ACPHi)
   Decanoyl-ACP (n-C10:0ACP) + water → Acyl carrier protein + decanoate + hydron  (cytosol)
   Genes: LCJNCHEO_00924

196. Enoyl-[acyl-carrier-protein] reductase (NADH) (n-C12:1) (__Ecoli_panGEMs__EAR121x)
   hydron + NADH(2-) + Trans-3-cis-5-dodecenoyl-[acyl-carrier protein] → Cis-dodec-5-enoyl-[acyl-carrier protein] (n-C12:1) + NAD(1-)  (cytosol)
   Genes: LCJNCHEO_04940

197. Sirohydrochlorin dehydrogenase (NAD) (__Ecoli_panGEMs__SHCHD2)
   precorrin-2(7-) + NAD(1-) → hydron + NADH(2-) + Sirohydrochlorin  (cytosol)
   Genes: LCJNCHEO_02518

198. Phosphatidylserine decarboxylase (n-C14:1) (__Ecoli_panGEMs__PSD141)
   hydron + Phosphatidylserine (ditetradec-7-enoyl, n-C14:1) → carbon dioxide + Phosphatidylethanolamine (ditetradec-7-enoyl, n-C14:1)  (cytosol)
   Genes: LCJNCHEO_01606

199. Enoyl-[acyl-carrier-protein] reductase (NADH) (n-C10:0) (__Ecoli_panGEMs__EAR100x)
   hydron + NADH(2-) + Trans-Dec-2-enoyl-[acyl-carrier protein] → Decanoyl-ACP (n-C10:0ACP) + NAD(1-)  (cytosol)
   Genes: LCJNCHEO_04940

200. 4-amino-2-methyl-5-phosphomethylpyrimidine synthetase (__Ecoli_panGEMs__AMPMS2)
   5-amino-1-(5-phospho-D-ribosyl)imidazole + water + NAD(1-) → 4-amino-2-methyl-5-phosphonatooxymethylpyrimidine(2-) + 2 formate + 3 hydron + NADH(2-)  (cytosol)
   Genes: LCJNCHEO_01784

201. Enoyl-[acyl-carrier-protein] reductase (NADH) (n-C12:0) (__Ecoli_panGEMs__EAR120x)
   hydron + NADH(2-) + Trans-Dodec-2-enoyl-[acyl-carrier protein] → Dodecanoyl-ACP (n-C12:0ACP) + NAD(1-)  (cytosol)
   Genes: LCJNCHEO_04940

202. Glycerol-3-phosphate acyltransferase (C12:0) (__Ecoli_panGEMs__G3PAT120)
   Dodecanoyl-ACP (n-C12:0ACP) + sn-glycerol 3-phosphate(2-) → 1-lauroyl-sn-glycerol 3-phosphate(2-) + Acyl carrier protein  (cytosol)
   Genes: LCJNCHEO_05378 and LCJNCHEO_01729

203. Fatty-acyl-ACP hydrolase (__Ecoli_panGEMs__FA120ACPHi)
   Dodecanoyl-ACP (n-C12:0ACP) + water → Acyl carrier protein + dodecanoate + hydron  (cytosol)
   Genes: LCJNCHEO_00924

204. 2-acyl-glycerophospho-ethanolamine acyltransferase (n-C12:0) (__Ecoli_panGEMs__2AGPEAT120)
   2-Acyl-sn-glycero-3-phosphoethanolamine (n-C12:0) + ATP(4-) + dodecanoate → adenosine 5'-monophosphate(2-) + Phosphatidylethanolamine (didodecanoyl, n-C12:0) + diphosphate(3-)  (cytosol)
   Genes: LCJNCHEO_03055

205. 2-acyl-glycerophospho-glycerol acyltransferase (n-C12:0) (__Ecoli_panGEMs__2AGPGAT120)
   2-Acyl-sn-glycero-3-phosphoglycerol (n-C12:0) + ATP(4-) + dodecanoate → adenosine 5'-monophosphate(2-) + Phosphatidylglycerol (didodecanoyl, n-C12:0) + diphosphate(3-)  (cytosol)
   Genes: LCJNCHEO_03055

206. Enoyl-[acyl-carrier-protein] reductase (NADH) (n-C16:0) (__Ecoli_panGEMs__EAR160x)
   hydron + NADH(2-) + Trans-Hexadec-2-enoyl-[acyl-carrier protein] → NAD(1-) + Palmitoyl-ACP (n-C16:0ACP)  (cytosol)
   Genes: LCJNCHEO_04940

207. Fatty-acyl-ACP hydrolase (__Ecoli_panGEMs__FA160ACPHi)
   water + Palmitoyl-ACP (n-C16:0ACP) → Acyl carrier protein + hydron + hexadecanoate  (cytosol)
   Genes: LCJNCHEO_00924

208. Enoyl-[acyl-carrier-protein] reductase (NADPH) (n-C14:0) (__Ecoli_panGEMs__EAR140y)
   hydron + NADPH(4-) + Trans-Tetradec-2-enoyl-[acyl-carrier protein] → Myristoyl-ACP (n-C14:0ACP) + NADP(3-)  (cytosol)
   Genes: LCJNCHEO_04940

209. Acyl-(acyl carrier protein):phosphate acyltransferase (C14:0) (__Ecoli_panGEMs__ACPPAT140)
   hydron + Myristoyl-ACP (n-C14:0ACP) + hydrogenphosphate → Acyl carrier protein + Tetradecanoyl-phosphate (n-C14:0)  (cytosol)
   Genes: LCJNCHEO_05378 and LCJNCHEO_05382

210. Acyl-phosphate:glycerol-3-phosphate acyltransferase (C14:0) (__Ecoli_panGEMs__APG3PAT140)
   sn-glycerol 3-phosphate(2-) + Tetradecanoyl-phosphate (n-C14:0) → 1-tetradecanoyl-sn-glycerol 3-phosphate + hydron + hydrogenphosphate  (cytosol)
   Genes: LCJNCHEO_02812

211. Phosphatidylserine decarboxylase (n-C12:0) (__Ecoli_panGEMs__PSD120)
   hydron + Phosphatidylserine (didodecanoyl, n-C12:0) → carbon dioxide + Phosphatidylethanolamine (didodecanoyl, n-C12:0)  (cytosol)
   Genes: LCJNCHEO_01606

212. Enoyl-[acyl-carrier-protein] reductase (NADH) (n-C4:0) (__Ecoli_panGEMs__EAR40x)
   But-2-enoyl-[acyl-carrier protein] + hydron + NADH(2-) → Butyryl-ACP (n-C4:0ACP) + NAD(1-)  (cytosol)
   Genes: LCJNCHEO_04940

213. Gamma-hydroxybutyrate dehydrogenase (NADH) (__Ecoli_panGEMs__GHBDHx)
   hydron + NADH(2-) + 4-oxobutanoate ⇌ Gamma-hydroxybutyrate + NAD(1-)  (cytosol)
   Genes: LCJNCHEO_01909

214. Phosphatidylserine decarboxylase (n-C18:1) (__Ecoli_panGEMs__PSD181)
   hydron + Phosphatidylserine (dioctadec-11-enoyl, n-C18:1) → carbon dioxide + Phosphatidylethanolamine (dioctadec-11-enoyl, n-C18:1)  (cytosol)
   Genes: LCJNCHEO_01606

215. Cyclopropane fatty acid synthase (Phosphatidylethanolamine, n-C18:0) (__Ecoli_panGEMs__CFAS180E)
   2 (S)-S-adenosyl-L-methionine + Phosphatidylethanolamine (dioctadec-11-enoyl, n-C18:1) → 2 S-adenosyl-L-homocysteine zwitterion + Cyclopropane phosphatidylethanolamine (dioctadec-11,12-cyclo-anoyl, n-C18:0 cyclo) + 2 hydron  (cytosol)
   Genes: LCJNCHEO_04422

216. Enoyl-[acyl-carrier-protein] reductase (NADH) (n-C6:0) (__Ecoli_panGEMs__EAR60x)
   hydron + NADH(2-) + Trans-Hex-2-enoyl-[acyl-carrier protein] → Hexanoyl-ACP (n-C6:0ACP) + NAD(1-)  (cytosol)
   Genes: LCJNCHEO_04940

217. Enoyl-[acyl-carrier-protein] reductase (NADH) (n-C8:0) (__Ecoli_panGEMs__EAR80x)
   hydron + NADH(2-) + Trans-Oct-2-enoyl-[acyl-carrier protein] → NAD(1-) + Octanoyl-ACP (n-C8:0ACP)  (cytosol)
   Genes: LCJNCHEO_04940

218. Lipoyl(octanoyl) transferase (__Ecoli_panGEMs__LIPOCT)
   hydron + Octanoyl-ACP (n-C8:0ACP) → Acyl carrier protein + Octanoate (protein bound)  (cytosol)
   Genes: LCJNCHEO_00708

219. NADH peroxidase (NADHPO), EC 1.11.1.1
   hydrogen peroxide + hydron + NADH(2-) → 2 water + NAD(1-)  (cytosol)
   Genes: LCJNCHEO_00731 and LCJNCHEO_00732

220. Pyruvate synthase (__Ecoli_panGEMs__POR5)
   coenzyme A(4-) + 2 Flavodoxin semi oxidized + pyruvate ⇌ acetyl-CoA(4-) + carbon dioxide + 2 Flavodoxin reduced + hydron  (cytosol)
   Genes: (LCJNCHEO_04574 and LCJNCHEO_00656) or (LCJNCHEO_04574 and LCJNCHEO_02976)

221. 2C-methyl-D-erythritol 2,4 cyclodiphosphate dehydratase (__Ecoli_panGEMs__MECDPDH5)
   2-C-methyl-D-erythritol 2,4-cyclic diphosphate(2-) + 2 Flavodoxin reduced + hydron → 2 Flavodoxin semi oxidized + (2E)-4-hydroxy-3-methylbut-2-enyl diphosphate(3-) + water  (cytosol)
   Genes: (LCJNCHEO_03389 and LCJNCHEO_02976) or (LCJNCHEO_03389 and LCJNCHEO_00656)

222. Flavodoxin reductase (NADPH) (__Ecoli_panGEMs__FLDR2)
   2 Flavodoxin semi oxidized + NADPH(4-) → 2 Flavodoxin reduced + hydron + NADP(3-)  (cytosol)
   Genes: (LCJNCHEO_01862 and LCJNCHEO_02976) or (LCJNCHEO_01862 and LCJNCHEO_00656)

223. Ribonucleoside-triphosphate reductase (ATP) (flavodoxin) (__Ecoli_panGEMs__RNTR1c2)
   ATP(4-) + 2 Flavodoxin reduced + 2 hydron → dATP(4-) + 2 Flavodoxin semi oxidized + water  (cytosol)
   Genes: (LCJNCHEO_01862 and LCJNCHEO_00656 and LCJNCHEO_01526 and LCJNCHEO_01527) or (LCJNCHEO_01862 and LCJNCHEO_02976 and LCJNCHEO_01526 and LCJNCHEO_01527) or (LCJNCHEO_00656 and LCJNCHEO_01526) or (LCJNCHEO_02976 and LCJNCHEO_01526)

224. Ribonucleoside-triphosphate reductase (GTP) (flavodoxin) (__Ecoli_panGEMs__RNTR2c2)
   2 Flavodoxin reduced + GTP(4-) + 2 hydron → dGTP(4-) + 2 Flavodoxin semi oxidized + water  (cytosol)
   Genes: (LCJNCHEO_01862 and LCJNCHEO_02976 and LCJNCHEO_01526 and LCJNCHEO_01527) or (LCJNCHEO_02976 and LCJNCHEO_01526) or (LCJNCHEO_01862 and LCJNCHEO_00656 and LCJNCHEO_01526 and LCJNCHEO_01527) or (LCJNCHEO_00656 and LCJNCHEO_01526)

225. Ribonucleoside-triphosphate reductase (CTP) (flavodoxin) (__Ecoli_panGEMs__RNTR3c2)
   CTP(4-) + 2 Flavodoxin reduced + 2 hydron → dCTP(4-) + 2 Flavodoxin semi oxidized + water  (cytosol)
   Genes: (LCJNCHEO_01862 and LCJNCHEO_00656 and LCJNCHEO_01526 and LCJNCHEO_01527) or (LCJNCHEO_01862 and LCJNCHEO_02976 and LCJNCHEO_01526 and LCJNCHEO_01527) or (LCJNCHEO_02976 and LCJNCHEO_01526) or (LCJNCHEO_00656 and LCJNCHEO_01526)

226. Ribonucleoside-triphosphate reductase (UTP) (flavodoxin) (__Ecoli_panGEMs__RNTR4c2)
   2 Flavodoxin reduced + 2 hydron + UTP(4-) → dUTP(4-) + 2 Flavodoxin semi oxidized + water  (cytosol)
   Genes: (LCJNCHEO_01862 and LCJNCHEO_00656 and LCJNCHEO_01526 and LCJNCHEO_01527) or (LCJNCHEO_01862 and LCJNCHEO_02976 and LCJNCHEO_01526 and LCJNCHEO_01527) or (LCJNCHEO_00656 and LCJNCHEO_01526) or (LCJNCHEO_02976 and LCJNCHEO_01526)

227. 3-Oxo-glutaryl-[ACP] methyl ester synthase (__Ecoli_panGEMs__OGMEACPS)
   hydron + Malonyl-[acyl-carrier protein] + malonyl-CoA methyl ester(4-) → carbon dioxide + coenzyme A(4-) + 3-Oxo-glutaryl-[acyl-carrier protein] methyl ester  (cytosol)
   Genes: LCJNCHEO_05381

228. 3-Oxo-glutaryl-[ACP] methyl ester reductase (__Ecoli_panGEMs__OGMEACPR)
   hydron + NADPH(4-) + 3-Oxo-glutaryl-[acyl-carrier protein] methyl ester → 3-Hydroxyglutaryl-[acyl-carrier protein] methyl ester + NADP(3-)  (cytosol)
   Genes: LCJNCHEO_05379

229. 3-Oxo-glutaryl-[ACP] methyl ester dehydratase (__Ecoli_panGEMs__OGMEACPD)
   3-Hydroxyglutaryl-[acyl-carrier protein] methyl ester → Enoylglutaryl-[acyl-carrier protein] methyl ester + water  (cytosol)
   Genes: LCJNCHEO_01197

230. Enoylglutaryl-[ACP] methyl ester reductase (__Ecoli_panGEMs__EGMEACPR)
   Enoylglutaryl-[acyl-carrier protein] methyl ester + hydron + NADPH(4-) → Glutaryl-[acyl-carrier protein] methyl ester + NADP(3-)  (cytosol)
   Genes: LCJNCHEO_04940

231. 3-Oxo-pimeloyl-[ACP] methyl ester synthase (__Ecoli_panGEMs__OPMEACPS)
   Glutaryl-[acyl-carrier protein] methyl ester + hydron + Malonyl-[acyl-carrier protein] → Acyl carrier protein + carbon dioxide + 3-Oxo-pimeloyl-[acyl-carrier protein] methyl ester  (cytosol)
   Genes: LCJNCHEO_03573

232. 3-Oxo-pimeloyl-[ACP] methyl ester reductase (__Ecoli_panGEMs__OPMEACPR)
   hydron + NADPH(4-) + 3-Oxo-pimeloyl-[acyl-carrier protein] methyl ester → 3-Hydroxypimeloyl-[acyl-carrier protein] methyl ester + NADP(3-)  (cytosol)
   Genes: LCJNCHEO_05379

233. 3-Oxo-pimeloyl-[ACP] methyl ester dehydratase (__Ecoli_panGEMs__OPMEACPD)
   3-Hydroxypimeloyl-[acyl-carrier protein] methyl ester → Enoylpimeloyl-[acyl-carrier protein] methyl ester + water  (cytosol)
   Genes: LCJNCHEO_01197

234. Enoylpimeloyl-[ACP] methyl ester reductase (__Ecoli_panGEMs__EPMEACPR)
   Enoylpimeloyl-[acyl-carrier protein] methyl ester + hydron + NADPH(4-) → NADP(3-) + Pimeloyl-[acyl-carrier protein] methyl ester  (cytosol)
   Genes: LCJNCHEO_04940

235. Pimeloyl-[ACP] methyl ester esterase (__Ecoli_panGEMs__PMEACPE)
   water + Pimeloyl-[acyl-carrier protein] methyl ester → methanol + Pimeloyl-[acyl-carrier protein]  (cytosol)
   Genes: LCJNCHEO_02481

236. 8-amino-7-oxononanoate synthase (__Ecoli_panGEMs__AOXSr2)
   L-alanine + Pimeloyl-[acyl-carrier protein] → (8S)-8-amino-7-oxononanoic acid zwitterion + Acyl carrier protein + carbon dioxide  (cytosol)
   Genes: LCJNCHEO_00514

237. 3-hydroxy-2,4-pentadione 5-phosphate thiolase (__Ecoli_panGEMs__PAI2T)
   coenzyme A(4-) + 3-hydroxy-5-phosphonooxypentane-2,4-dione → acetyl-CoA(4-) + glycerone phosphate(2-)  (cytosol)
   Genes: LCJNCHEO_04702

238. DTDP-4-amino-4,6-dideoxy-D-glucose acetyltransferase (__Ecoli_panGEMs__TDPADGAT)
   acetyl-CoA(4-) + DTDP-4-amino-4,6-dideoxy-D-galactose → coenzyme A(4-) + DTDP-4-acetamido-4,6-dideoxy-D-galactose + hydron  (cytosol)
   Genes: LCJNCHEO_02007

239. DTDP-N-4-acetamido-4,6-dideoxy-D-galactose transferase (__Ecoli_panGEMs__AADDGT)
   DTDP-4-acetamido-4,6-dideoxy-D-galactose + beta-D-ManNAcA-(1->4)-alpha-D-GlcNAc-1-diphospho-ditrans,polycis-undecaprenol(3-) → dTDP(3-) + hydron + alpha-D-FucNAc4-(1->4)-beta-D-ManNAcA-(1->4)-D-GlcNAc-undecaprenyl diphosphate(3-)  (cytosol)
   Genes: LCJNCHEO_02004

240. Acyl-(acyl carrier protein):phosphate acyltransferase (C14:1) (__Ecoli_panGEMs__ACPPAT141)
   hydron + hydrogenphosphate + Cis-tetradec-7-enoyl-[acyl-carrier protein] (n-C14:1) → Acyl carrier protein + Tetradecanoyl-phosphate (n-C14:1)  (cytosol)
   Genes: LCJNCHEO_05378 and LCJNCHEO_05382

241. Acyl-phosphate:glycerol-3-phosphate acyltransferase (C14:1) (__Ecoli_panGEMs__APG3PAT141)
   sn-glycerol 3-phosphate(2-) + Tetradecanoyl-phosphate (n-C14:1) → 1-tetradec-7-enoyl-sn-glycerol 3-phosphate + hydron + hydrogenphosphate  (cytosol)
   Genes: LCJNCHEO_02812

242. Acyl-(acyl carrier protein):phosphate acyltransferase (C16:1) (__Ecoli_panGEMs__ACPPAT161)
   hydron + Cis-hexadec-9-enoyl-[acyl-carrier protein] (n-C16:1) + hydrogenphosphate → Acyl carrier protein + Hexadecanoyl-phosphate (n-C16:1)  (cytosol)
   Genes: LCJNCHEO_05378 and LCJNCHEO_05382

243. Acyl-phosphate:glycerol-3-phosphate acyltransferase (C16:1) (__Ecoli_panGEMs__APG3PAT161)
   sn-glycerol 3-phosphate(2-) + Hexadecanoyl-phosphate (n-C16:1) → 1-hexadec-9-enoyl-sn-glycerol 3-phosphate + hydron + hydrogenphosphate  (cytosol)
   Genes: LCJNCHEO_02812

244. ISC [4Fe-4S] Reduction (__Ecoli_panGEMs__I4FE4SR)
   FADH2(2-) + 2 hydron + IscU with two bound [2Fe-2S] clusters → Flavin adenine dinucleotide oxidized + IscU with bound [4Fe-4S] cluster  (cytosol)
   Genes: LCJNCHEO_03370

245. ISC [4Fe-4S] Transfer (__Ecoli_panGEMs__I4FE4ST)
   4 hydron + IscU with bound [4Fe-4S] cluster → tetra-mu3-sulfido-tetrairon(2+) + IscU scaffold protein  (cytosol)
   Genes: LCJNCHEO_03370 and LCJNCHEO_03371

246. Iron-sulfur cluster damage (peroxide, spontaneous) (__Ecoli_panGEMs__FESD1s)
   2 tetra-mu3-sulfido-tetrairon(2+) + hydrogen peroxide + 2 hydron → 2 [3Fe-4S] damaged iron-sulfur cluster + 2 iron(3+) + 2 water  (cytosol)
   Genes: GAP

247. Iron-sulfur cluster repair (__Ecoli_panGEMs__FESR)
   [3Fe-4S] damaged iron-sulfur cluster + iron(2+) → tetra-mu3-sulfido-tetrairon(2+)  (cytosol)
   Genes: LCJNCHEO_01553

248. Iron-sulfur cluster damage (nitrous oxide, spontaneous) (__Ecoli_panGEMs__FESD2s)
   2 tetra-mu3-sulfido-tetrairon(2+) + 2 hydron + 2 nitric oxide → 2 [3Fe-4S] damaged iron-sulfur cluster + 2 iron(3+) + water + dinitrogen oxide  (cytosol)
   Genes: GAP

249. ISC [2Fe-2S] regeneration (__Ecoli_panGEMs__I2FE2SR)
   [2Fe-1S] desulfurated iron-sulfur cluster + IscS with bound sulfur + IscU scaffold protein → 4 hydron + IscS sulfur acceptor protein + IscU with bound [2Fe-2S] cluster  (cytosol)
   Genes: LCJNCHEO_03370 and LCJNCHEO_03369

250. ISC [2Fe-2S] Transfer (__Ecoli_panGEMs__I2FE2ST)
   4 hydron + IscU with bound [2Fe-2S] cluster → di-mu-sulfido-diiron(2+) + IscU scaffold protein  (cytosol)
   Genes: LCJNCHEO_03370 and LCJNCHEO_03371

251. ISC [2Fe-2S] Synthesis II (__Ecoli_panGEMs__I2FE2SS2)
   FADH2(2-) + 2 iron(2+) + 2 IscS with bound sulfur + IscU with bound [2Fe-2S] cluster → Flavin adenine dinucleotide oxidized + 6 hydron + 2 IscS sulfur acceptor protein + IscU with two bound [2Fe-2S] clusters  (cytosol)
   Genes: LCJNCHEO_03369 and LCJNCHEO_03370

252. Aminomethyltransferase (THFAT:2)
   (6S)-5-formyltetrahydrofolate(2-) + hydron → water + (6R)-5,10-methenyltetrahydrofolate  (cytosol)
   Genes: LCJNCHEO_02961

253. Acyl-(acyl carrier protein):phosphate acyltransferase (C12:0) (__Ecoli_panGEMs__ACPPAT120)
   Dodecanoyl-ACP (n-C12:0ACP) + hydron + hydrogenphosphate → Acyl carrier protein + Dodecanoly-phosphate (n-C12:0)  (cytosol)
   Genes: LCJNCHEO_05378 and LCJNCHEO_05382

254. Acyl-phosphate:glycerol-3-phosphate acyltransferase (C12:0) (__Ecoli_panGEMs__APG3PAT120)
   Dodecanoly-phosphate (n-C12:0) + sn-glycerol 3-phosphate(2-) → 1-lauroyl-sn-glycerol 3-phosphate(2-) + hydron + hydrogenphosphate  (cytosol)
   Genes: LCJNCHEO_02812

255. Acyl-(acyl carrier protein):phosphate acyltransferase (C16:0) (__Ecoli_panGEMs__ACPPAT160)
   hydron + Palmitoyl-ACP (n-C16:0ACP) + hydrogenphosphate → Acyl carrier protein + Hexadecanoyl-phosphate (n-C16:0)  (cytosol)
   Genes: LCJNCHEO_05378 and LCJNCHEO_05382

256. Acylphosphatase (C16:0) (__Ecoli_panGEMs__APH160)
   water + Hexadecanoyl-phosphate (n-C16:0) → 2 hydron + hexadecanoate + hydrogenphosphate  (cytosol)
   Genes: LCJNCHEO_00313

257. Dihydropteridine reductase (__Ecoli_panGEMs__DHPTDNR)
   6,7-Dihydropteridine + 3 hydron + NADPH(4-) → NADP(3-) + 5,6,7,8-tetrahydropteridine  (cytosol)
   Genes: LCJNCHEO_00762

258. Dihydropteridine reductase (NADH) (__Ecoli_panGEMs__DHPTDNRN)
   6,7-Dihydropteridine + 3 hydron + NADH(2-) → NAD(1-) + 5,6,7,8-tetrahydropteridine  (cytosol)
   Genes: LCJNCHEO_00762

259. Thiazole phosphate synthesis (__Ecoli_panGEMs__THZPSN3)
   ATP(4-) + dehydroglycinate + 1-deoxy-D-xylulose 5-phosphate(2-) + hydron + IscS with bound sulfur + NADPH(4-) → 4-methyl-5-(2-phosphonatooxyethyl)thiazole(2-) + adenosine 5'-monophosphate(2-) + carbon dioxide + 2 water + IscS sulfur acceptor protein + NADP(3-) + diphosphate(3-)  (cytosol)
   Genes: LCJNCHEO_00902 and LCJNCHEO_01789 and LCJNCHEO_03369 and LCJNCHEO_01786 and LCJNCHEO_01787

260. Octanoate non-lipoylated apo domain ligase (__Ecoli_panGEMs__OCTNLL)
   ATP(4-) + hydron + octanoate → adenosine 5'-monophosphate(2-) + Octanoate (protein bound) + diphosphate(3-)  (cytosol)
   Genes: LCJNCHEO_01391

261. 2-acyl-glycerophospho-glycerol acyltransferase (n-C16:0) (__Ecoli_panGEMs__2AGPGAT160)
   2-Acyl-sn-glycero-3-phosphoglycerol (n-C16:0) + ATP(4-) + hexadecanoate → adenosine 5'-monophosphate(2-) + Phosphatidylglycerol (dihexadecanoyl, n-C16:0) + diphosphate(3-)  (cytosol)
   Genes: LCJNCHEO_03055

262. Lysophospholipase L2 (acyltransferase, 2-acyl-glycerophosphoglycerol, n-C16:0) (__Ecoli_panGEMs__LPLIPAL2ATG160)
   2-Acyl-sn-glycero-3-phosphoglycerol (n-C16:0) + Phosphatidylglycerol (dihexadecanoyl, n-C16:0) → Acyl phosphatidylglycerol (n-C16:0) + sn-glycero-3-phosphoglycerol(1-)  (cytosol)
   Genes: LCJNCHEO_01966

263. Lysophospholipase L2 (acyltransferase, 2-acyl-glycerophosphoethanolamine, n-C16:0) (__Ecoli_panGEMs__LPLIPAL2ATE160)
   2-hexadecanoyl-sn-glycero-3-phosphoethanolamine zwitterion + Phosphatidylglycerol (dihexadecanoyl, n-C16:0) → Acyl phosphatidylglycerol (n-C16:0) + glycerophosphatidylethanolamine  (cytosol)
   Genes: LCJNCHEO_01966

264. Acyl-phosphate:glycerol-3-phosphate acyltransferase (C16:0) (__Ecoli_panGEMs__APG3PAT160)
   sn-glycerol 3-phosphate(2-) + Hexadecanoyl-phosphate (n-C16:0) → 1-palmitoyl-sn-glycerol 3-phosphate(2-) + hydron + hydrogenphosphate  (cytosol)
   Genes: LCJNCHEO_02812

265. Acylphosphatase (C12:0) (__Ecoli_panGEMs__APH120)
   Dodecanoly-phosphate (n-C12:0) + water → dodecanoate + 2 hydron + hydrogenphosphate  (cytosol)
   Genes: LCJNCHEO_00313

266. Acylphosphatase (C16:1) (__Ecoli_panGEMs__APH161)
   water + Hexadecanoyl-phosphate (n-C16:1) → 2 hydron + palmitoleate + hydrogenphosphate  (cytosol)
   Genes: LCJNCHEO_00313

267. 2-acyl-glycerophospho-ethanolamine acyltransferase (n-C16:1) (__Ecoli_panGEMs__2AGPEAT161)
   2-Acyl-sn-glycero-3-phosphoethanolamine (n-C16:1) + ATP(4-) + palmitoleate → adenosine 5'-monophosphate(2-) + Phosphatidylethanolamine (dihexadec-9enoyl, n-C16:1) + diphosphate(3-)  (cytosol)
   Genes: LCJNCHEO_03055

268. 2-acyl-glycerophospho-glycerol acyltransferase (n-C16:1) (__Ecoli_panGEMs__2AGPGAT161)
   2-Acyl-sn-glycero-3-phosphoglycerol (n-C16:1) + ATP(4-) + palmitoleate → adenosine 5'-monophosphate(2-) + Phosphatidylglycerol (dihexadec-9-enoyl, n-C16:1) + diphosphate(3-)  (cytosol)
   Genes: LCJNCHEO_03055

269. Lysophospholipase L2 (acyltransferase, 2-acyl-glycerophosphoglycerol, n-C16:1) (__Ecoli_panGEMs__LPLIPAL2ATG161)
   2-Acyl-sn-glycero-3-phosphoglycerol (n-C16:1) + Phosphatidylglycerol (dihexadec-9-enoyl, n-C16:1) → Acyl phosphatidylglycerol (n-C16:1) + sn-glycero-3-phosphoglycerol(1-)  (cytosol)
   Genes: LCJNCHEO_01966

270. Cyclopropane fatty acid synthase (Phosphatidylglycerol, n-C16:0) (__Ecoli_panGEMs__CFAS160G)
   2 (S)-S-adenosyl-L-methionine + Phosphatidylglycerol (dihexadec-9-enoyl, n-C16:1) → 2 S-adenosyl-L-homocysteine zwitterion + Cyclopropane phosphatidylglycerol (dihexadec-9,10-cyclo-anoyl, n-C16:0 cyclo) + 2 hydron  (cytosol)
   Genes: LCJNCHEO_04422

271. Lysophospholipase L2 (acyltransferase, 2-acyl-glycerophosphoethanolamine, n-C16:1) (__Ecoli_panGEMs__LPLIPAL2ATE161)
   2-Acyl-sn-glycero-3-phosphoethanolamine (n-C16:1) + Phosphatidylglycerol (dihexadec-9-enoyl, n-C16:1) → Acyl phosphatidylglycerol (n-C16:1) + glycerophosphatidylethanolamine  (cytosol)
   Genes: LCJNCHEO_01966

272. Acylphosphatase (C14:1) (__Ecoli_panGEMs__APH141)
   water + Tetradecanoyl-phosphate (n-C14:1) → 2 hydron + hydrogenphosphate + myristoleate  (cytosol)
   Genes: LCJNCHEO_00313

273. 2-acyl-glycerophospho-ethanolamine acyltransferase (n-C14:1) (__Ecoli_panGEMs__2AGPEAT141)
   2-Acyl-sn-glycero-3-phosphoethanolamine (n-C14:1) + ATP(4-) + myristoleate → adenosine 5'-monophosphate(2-) + Phosphatidylethanolamine (ditetradec-7-enoyl, n-C14:1) + diphosphate(3-)  (cytosol)
   Genes: LCJNCHEO_03055

274. 2-acyl-glycerophospho-glycerol acyltransferase (n-C14:1) (__Ecoli_panGEMs__2AGPGAT141)
   2-Acyl-sn-glycero-3-phosphoglycerol (n-C14:1) + ATP(4-) + myristoleate → adenosine 5'-monophosphate(2-) + Phosphatidylglycerol (ditetradec-7-enoyl, n-C14:1) + diphosphate(3-)  (cytosol)
   Genes: LCJNCHEO_03055